Histidine Metabolism in an organism or community that the file does not name
Subsystem of iEZ475 (AndrasHartmann/OptPipe), a genome-scale metabolic model of an organism or community that the file does not name. It holds 10 reactions and 10 genes.

1. prsA
   ATP C10H12N5O13P3 + Alpha-D-Ribose 5-phosphate → AMP C10H12N5O7P + 5-Phospho-alpha-D-ribose 1-diphosphate  (cytoplasm)
   Genes: prs

2. hisG
   ATP C10H12N5O13P3 + 5-Phospho-alpha-D-ribose 1-diphosphate → Diphosphate + 1-(5-Phosphoribosyl)-ATP  (cytoplasm)
   Genes: hisG

3. hisE
   H2O + 1-(5-Phosphoribosyl)-ATP → Diphosphate + 1-(5-Phosphoribosyl)-AMP  (cytoplasm)
   Genes: hisI_1

4. hisI
   H2O + 1-(5-Phosphoribosyl)-AMP → 1-(5-Phosphoribosyl)-5-[(5-phosphoribosylamino)methylideneamino]imidazole-4-carboxamide  (cytoplasm)
   Genes: hisI_2

5. hisA
   1-(5-Phosphoribosyl)-5-[(5-phosphoribosylamino)methylideneamino]imidazole-4-carboxamide → 5-[(5-phospho-1-deoxyribulos-1-ylamino)methylideneamino]-1-(5-phosphoribosyl)imidazole-4-carboxamide  (cytoplasm)
   Genes: hisA

6. hisFH
   Ammonia + 5-[(5-phospho-1-deoxyribulos-1-ylamino)methylideneamino]-1-(5-phosphoribosyl)imidazole-4-carboxamide ⇌ 5-Amino-1-(5-Phospho-D-ribosyl)imidazole-4-carboxamide + D-erythro-1-(Imidazol-4-yl)glycerol 3-phosphate  (cytoplasm)
   Genes: hisFH

7. hisB
   D-erythro-1-(Imidazol-4-yl)glycerol 3-phosphate → H2O + 3-(Imidazol-4-yl)-2-oxopropyl phosphate  (cytoplasm)
   Genes: hisB_1

8. hisC
   L-Glutamate + 3-(Imidazol-4-yl)-2-oxopropyl phosphate → 2-Oxoglutarate + L-Histidinol phosphate  (cytoplasm)
   Genes: hisC

9. hisN
   H2O + L-Histidinol phosphate ⇌ 3 H+ + Phosphate + L-Histidinol  (cytoplasm)
   Genes: hisB_2

10. hisD
   H2O + 2 NAD+ + L-Histidinol → 2 H+ + 2 NADH + L-Histidine  (cytoplasm)
   Genes: hisD

Genes: prs, hisG, hisI_2, hisI_1, hisA, hisFH, hisB_1, hisC, hisB_2, hisD